Gut microbiome atlas model msp_0013, a genome-scale metabolic model of Ruminococcus bicirculans (metagenomic species pangenome msp_0013): subsystems with one or two reactions
The model file names no subsystems; reactions are grouped by the subsystem or pathway that their identifiers have in BiGG, VMH, KEGG or MetaCyc, so a group may be only a fragment of its pathway.

(aminomethyl)phosphonate degradation
- H2O + PPi -> 2 Phosphate + 2 H+ in the cytosol. Pyrophosphate phosphohydrolase (EC 3.6.1.1), no gene assigned.

pyruvate fermentation to acetate and lactate I
- NAD + CoA + Pyruvate -> NADH + CO2 + Acetyl-CoA in the cytosol. pyruvate:NAD+ 2-oxidoreductase (CoA-acetylating) (EC 1.2.4.1, 1.8.1.4, 2.3.1.12, 1.2.1.51), no gene assigned.

superoxide radicals degradation
- 2 O2- -> O2 + H2O2 in the cytosol. Superoxide:superoxide oxidoreductase (EC 1.15.1.1), no gene assigned.

glucose and glucose-1-phosphate degradation
- H2O + Glucose-1-phosphate -> Phosphate + D-Glucose + H+ in the cytosol. D-Glucose-1-phosphate phosphohydrolase (EC 3.1.3.10), no gene assigned.

Carbon fixation pathways in prokaryotes
- Acetyl-CoA + Oxaloacetate -> (3S)-Citryl-CoA in the cytosol. (3S)-Citryl-CoA oxaloacetate-lyase (EC 4.1.3.34), no gene assigned.

D-Alanine metabolism
- L-Alanine <-> D-Alanine in the cytosol. L-Alanine racemase (EC 5.1.1.1), no gene assigned.
- ATP + 2 D-Alanine -> ADP + Phosphate + H+ + Ala-Ala in the cytosol. D-AlanineD-Alanine ligase (ADP-forming) (EC 6.3.2.4), no gene assigned.

superpathway of chorismate metabolism
- H2O + GTP -> Formate + H+ + 7,8-Dihydroneopterin 3'-triphosphate in the cytosol. GTP 7,8-8,9-dihydrolase (EC 3.5.4.16), no gene assigned.

S-methyl-5-thio-alpha-D-ribose 1-phosphate degradation II
- MTTL + O-Acetyl-L-homoserine -> Acetate + L-Methionine + H+ in the cytosol. O-Acetyl-L-homoserine acetate-lyase (adding methanethiol) (EC 2.5.1.49, 4.2.99.10), no gene assigned.

sorbitol biosynthesis II
- D-Glucose + D-Fructose -> Gluconolactone + Sorbitol in the cytosol. D-Glucose:D-fructose oxidoreductase (EC 1.1.99.28), no gene assigned.

beta-alanine biosynthesis II
- ATP + CoA + H+ + Propionate -> PPi + AMP + Propionyl-CoA in the cytosol. Propanoate:CoA ligase (AMP-forming) (EC 6.2.1.17, 6.2.1.1), no gene assigned.

glycerol degradation V
- Phosphoenolpyruvate + Glycerone -> Pyruvate + Glycerone-phosphate in the cytosol. Phosphoenolpyruvate:glycerone phosphotransferase (EC 2.7.1.121), no gene assigned.

choline-O-sulfate degradation
- H2O + Choline sulfate -> Sulfate + H+ + Choline in the cytosol. Choline sulfate sulfohydrolase (EC 3.1.6.6), no gene assigned.

Biosynthesis of siderophore group nonribosomal peptides
- NAD + 2,3-Dihydroxy-2,3-dihydrobenzoate -> NADH + H+ + 2,3-Dihydroxybenzoate in the cytosol. 2,3-dihydro-2,3-dihydroxybenzoate:NAD+ oxidoreductase (EC 1.3.1.28), no gene assigned.

superpathway of (Kdo)2-lipid A biosynthesis
- D-Arabinose5-phosphate <-> D-Ribulose5-phosphate in the cytosol. D-Arabinose-5-phosphate ketol-isomerase (EC 5.3.1.13), no gene assigned.

succinoglycan biosynthesis
- UDP-galactose + Undecaprenylphosphate <-> UMP + alpha-D-Galactosyl-diphosphoundecaprenol in the cytosol. UDP galactose:undecaprenyl-phosphate galactose phosphotransferase (EC 2.7.8.6), no gene assigned.

L-idonate degradation
- NADH + H+ + 5-Dehydrogluconate -> NAD + GLCN in the cytosol. D-Gluconate:NAD+ 5-oxidoreductase (EC 1.1.1.69), no gene assigned.
- NADPH + H+ + 5-Dehydrogluconate -> NADP + GLCN in the cytosol. D-Gluconate:NADP+ 5-oxidoreductase (EC 1.1.1.69), no gene assigned.

sedoheptulose bisphosphate bypass
- ATP + Sedoheptulose7-phosphate -> ADP + Sedoheptulose 1,7-bisphosphate in the cytosol. ATP:Sedoheptulose 7-phosphate 1-phosphotransferase (EC 2.7.1.11), no gene assigned.

C5-Branched dibasic acid metabolism
- H+ + cis-Aconitate -> CO2 + Itaconate in the cytosol. cis-Aconitate carboxy-lyase (EC 4.1.1.6), no gene assigned.
- ATP + CoA + Itaconate <-> ADP + Phosphate + Itaconyl-CoA in the cytosol. Itaconate:CoA ligase (ADP-forming) (EC 6.2.1.5), no gene assigned.

L-lysine biosynthesis I
- Pyruvate + L-Aspartate4-semialdehyde -> 2 H2O + H+ + Dihydrodipicolinate in the cytosol. L-Aspartate-4-semialdehyde hydro-lyase (adding pyruvate and (EC 4.2.1.52), no gene assigned.

Arachidonic acid metabolism
- NADP + PGF2a <-> NADPH + H+ + Dinoprostone in the cytosol. (5Z,13E)-(15S)-9alpha,11alpha,15-trihydroxyprosta-5,13- (EC 1.1.1.184, 1.1.1.189), no gene assigned.

Polyketide sugar unit biosynthesis
- 2-Oxoglutarate + dTDP-4-amino-4,6-dideoxy-D-glucose -> L-Glutamate + dTDP-4-oxo-6-deoxy-D-glucose in the cytosol. dTDP-4-amino-4,6-dideoxy-D-glucose:2-oxoglutarate aminotransferase (EC 2.6.1.33), no gene assigned.

phenylmercury acetate degradation
- NADP + Hg -> NADPH + H+ + Hg2+ in the cytosol. Hg:NADP+ oxidoreductase (EC 1.16.1.1), no gene assigned.

Tropane, piperidine and pyridine alkaloid biosynthesis
- NADPH + H+ + Tropinone -> NADP + Tropine in the cytosol. pseudotropine:NADP+ 3-oxidoreductase (EC 1.1.1.206, 1.1.1.236), no gene assigned.

superpathway of pentose and pentitol degradation
- D-Arabinonate -> H2O + 2-Dehydro-3-deoxy-D-xylonate in the cytosol. D-Arabinonate hydro-lyase (EC 4.2.1.5), no gene assigned.

methylglyoxal degradation VI
- NADH + H+ + D-Lactaldehyde -> NAD + (R)-1,2-Propanediol in the cytosol. (R)-Propane-1,2-diol:NAD+ oxidoreductase (EC 1.1.1.77), no gene assigned.

superpathway of seleno-compound metabolism
- O-Acetyl-L-serine + Selenide <-> Acetate + H+ + Selenocysteine in the cytosol. O3-Acetyl-L-serine acetate-lyase (adding hydrogen sulfide) (EC 2.5.1.47), no gene assigned.

D-Arginine and D-ornithine metabolism
- H2O + NADP + 2,4-Diaminopentanoate <-> NADPH + NH3 + H+ + 2-Amino-4-oxopentanoate in the cytosol. D-threo-2,4-diaminopentanoate:NADP+ oxidoreductase(phosphorylating) (EC 1.2.1.12, 1.4.1.12), no gene assigned.

enterobacterial common antigen biosynthesis
- 2-Oxoglutarate + dTDP-4-amino-4,6-dideoxy-D-galactose -> L-Glutamate + dTDP-4-oxo-6-deoxy-D-glucose in the cytosol. dTDP-4-amino-4,6-dideoxy-D-galactose:2-oxoglutarate aminotransferase (EC 2.6.1.59, 2.6.1.33), no gene assigned.

di-homo-gamma-linolenate metabolites biosynthesis
- NADPH + H+ + (13E)-11alpha-Hydroxy-9,15-dioxoprost-13-enoate -> NADP + Alprostadil in the cytosol. (13E)-(15S)-11alpha,15-dihydroxy-9-oxoprost-13-enoate:NADP+ (EC 1.1.1.197), no gene assigned.

lactose degradation II
- H2O + 3-Ketolactose -> beta-D-Glucose + 3-Keto-beta-D-galactose in the cytosol. 3-Ketolactose galactohydrolase (EC 3.2.1.23), no gene assigned.

Phenylpropanoid biosynthesis
- H2O + beta-D-Glucosyl-2-coumarinate -> D-Glucose + 2-Coumarinate in the cytosol. beta-D-Glucosyl-2-coumarinate glucohydrolase (EC 3.2.1.21), no gene assigned.

Polycyclic aromatic hydrocarbon degradation
- NAD + Phthalate-4,5-cis-dihydrodiol -> NADH + H+ + 4,5-Dihydroxyphthalate in the cytosol. cis-4,5-dihydroxycyclohexa-1(6),2-diene-1,2-dicarboxylate:NAD+ (EC 1.3.1.64), no gene assigned.

poly(ribitol phosphate) wall teichoic acid biosynthesis I (B. subtilis)
- UDP-N-acetyl-D-mannosamine + Undecaprenyl diphospho N-acetyl-glucosamine <-> UDP + N-Acetyl-beta-D-mannosaminyl-1,4-N-acetyl-D- glucosaminyldiphosphoundecaprenol in the cytosol. UDP-N-acetyl-D-mannosamine:N-acetyl-beta-D- (EC 2.4.1.187), no gene assigned.

acetyl-CoA fermentation to butanoate II
- NADPH + H+ + Acetoacetyl-CoA -> NADP + 3-Hydroxybutanoyl-CoA in the cytosol. (S)-3-Hydroxybutanoyl-CoA:NADP+ oxidoreductase (EC 1.1.1.157), no gene assigned.

Butirosin and neomycin biosynthesis
- NADH + FMN + H+ -> NAD + FMNH2 in the cytosol. FMNH2:NAD+ oxidoreductase (EC 1.5.1.29), no gene assigned.
- NADPH + FMN + H+ -> NADP + FMNH2 in the cytosol. FMNH2:NADP+ oxidoreductase (EC 1.5.1.29), no gene assigned.

Limonene and pinene degradation
- H2O + NAD + Perillaldehyde -> NADH + 2 H+ + Perillic acid in the cytosol. Aldehyde:NAD+ oxidoreductase (EC 1.2.1.3), no gene assigned.

Biosynthesis of ansamycins
- ribose-5-phosphate + Aminofructose 6-phosphate -> Sedoheptulose7-phosphate + Iminoerythrose 4-phosphate in the cytosol. sedoheptulose-7-phosphate:D-glyceraldehyde-3-phosphate (EC 2.2.1.1), no gene assigned.

Naphthalene degradation
- NADH + H+ + 1-Naphthaldehyde -> NAD + 1-Naphthalenemethanol in the cytosol. alcohol:NAD+ oxidoreductase (EC 1.1.1.1), no gene assigned.
- NADH + H+ + 2-Naphthaldehyde -> NAD + (2-Naphthyl)methanol in the cytosol. alcohol:NAD+ oxidoreductase (EC 1.1.1.1), no gene assigned.

Caprolactam degradation
- FADH2 + 5-Carboxy-2-pentenoyl-CoA -> FAD + Adipyl-CoA in the cytosol. dicarboxylate acyl-coa dehydrogenase (c6:0) (EC 1.3.99.-), no gene assigned.

Metabolism of xenobiotics by cytochrome P450
- NADP + 1,2-Dihydronaphthalene-1,2-diol -> NADPH + H+ + 1,2-Naphthalenediol in the cytosol. 1,2-Dihydronaphthalene-1,2-diol dehydrogenase (EC 1.3.1.20), no gene assigned.

adenosylcobalamin biosynthesis II (aerobic)
- S-Adenosyl-homocysteine + H+ + Precorrin 2 -> S-Adenosyl-L-methionine + Precorrin 1 in the cytosol. S-adenosyl-L-methionine:precorrin-1 C-methyltransferase (EC 2.1.1.107), no gene assigned.
- S-Adenosyl-homocysteine + H+ + Precorrin 1 -> S-Adenosyl-L-methionine + UroporphyrinogenIII in the cytosol. S-adenosyl-L-methionine:uroporphyrinogen-III C-methyltransferase (EC 2.1.1.107), no gene assigned.

glycine betaine biosynthesis IV (from glycine)
- S-Adenosyl-L-methionine + Sarcosine -> S-Adenosyl-homocysteine + H+ + Dimethylglycine in the cytosol. S-adenosyl-L-methionine:sarcosine N-methyltransferase (EC 2.1.1.156, 2.1.1.157), no gene assigned.
- S-Adenosyl-homocysteine + H+ + BET -> S-Adenosyl-L-methionine + Dimethylglycine in the cytosol. S-adenosyl-L-methionine:N,N-dimethylglycine N-methyltransferase (EC 2.1.1.157), no gene assigned.

kojibiose degradation
- Phosphate + H+ + 2-alpha-D-Glucosyl-D-glucose <-> D-Glucose + beta-D-Glucose 1-phosphate in the cytosol. 2-alpha-D-glucosyl-D-glucose:phosphate beta-D-glucosyltransferase (EC 2.4.1.230), no gene assigned.

tetrahydropteridine recycling
- NAD + Tetrahydropteridine -> NADH + H+ + Dihydropteridine in the cytosol. 5,6,7,8-tetrahydropteridine:NADH+ oxidoreductase (EC 1.5.1.34), no gene assigned.
- NADP + Tetrahydropteridine -> NADPH + H+ + Dihydropteridine in the cytosol. 5,6,7,8-tetrahydropteridine:NADPH+ oxidoreductase (EC 1.5.1.34), no gene assigned.

long-chain fatty acid activation
- ATP + CoA + H+ + Myristic acid -> PPi + AMP + Myristoyl-CoA in the cytosol. fatty-acid--CoA ligase (tetradecanoate) (EC 6.2.1.3), no gene assigned.

N-Glycan biosynthesis
- GDP-mannose + Dolichyl phosphate <-> GDP + Dolichyl phosphate D-mannose in the cytosol. GDPmannose:dolichyl-phosphate O-beta-D-mannosyltransferase (EC 2.4.1.83), no gene assigned.

S-adenosyl-L-methionine cycle I
- S-Ribosylhomocysteine -> Homocysteine + 4-5-dihydroxy-2-3-pentanedione in the cytosol. S-(5-deoxy-D-ribos-5-yl)-L-homocysteine homocysteine-lyase (EC 4.4.1.21), no gene assigned.

Fatty acid elongation
- NADPH + H+ + 3-Oxoacyl-CoA -> NADP + (R)-3-Hydroxyacyl-CoA in the cytosol. (3R)-3-Hydroxyacyl-CoA:NADP+ oxidoreductase (EC 1.1.1.36), no gene assigned.

Glycosphingolipid biosynthesis - ganglio series
- H2O + GM2 -> N-Acetyl-D-chondrosamine + GM3 in the cytosol. N-Acetyl-D-galactosaminyl-(N-acetylneuraminyl)-D-galactosyl-D- (EC 3.2.1.52), no gene assigned.

Penicillin and cephalosporin biosynthesis
- H2O + Penam -> H+ + Penicilloic acid in the cytosol. Penicillin hydrolase (EC 3.5.2.6), no gene assigned.

UREA CYCLE
- 2 ATP + NH3 + H2CO3 -> 2 ADP + Phosphate + H+ + Carbamoylphosphate in the cytosol. rxn07456 (EC 6.3.5.5), no gene assigned.

vancomycin resistance I
- H2O + Ala-Ala <-> 2 D-Alanine in the cytosol. D-Ala-D-Ala dipeptidase (EC 3.4.13.22, 3.4.17.14), no gene assigned.

Biosynthesis of unsaturated fatty acids
- NADPH + H+ + 3-Oxostearoyl-CoA -> NADP + 3-Hydroxystearoyl-CoA in the cytosol. rxn07573 (EC 1.1.1.-), no gene assigned.

superpathway of cytosolic glycolysis (plants), pyruvate dehydrogenase and TCA cycle
- NAD + CoA + 2-Oxoglutarate -> NADH + CO2 + Succinyl-CoA in the cytosol. 2-Oxogluterate dehydrogenase (EC 1.2.4.2, 1.8.1.4, 2.3.1.61), no gene assigned.

superpathway of fatty acid biosynthesis II (plant)
- NADH + H+ + (2E)-Hexadecenoyl-[acp] -> NAD + Palmitoyl-ACP in the cytosol. enoyl-[acyl-carrier-protein] reductase (NADH) (n-C16:0) (EC 1.3.1.9), no gene assigned.
- H2O + Palmitoyl-ACP -> H+ + Palmitate + ACP in the cytosol. fatty-acyl-ACP hydrolase (EC 3.1.2.14), no gene assigned.

superpathway of branched chain amino acid biosynthesis
- NADPH + H+ + 2-Aceto-2-hydroxybutanoate -> NADP + 2,3-Dihydroxy-3-methylvalerate in the cytosol. ketol-acid reductoisomerase (2-Acetolactate) (EC 1.1.1.86), no gene assigned.

spermine and spermidine degradation I
- Acetyl-CoA + Spermidine -> CoA + H+ + N1-Acetylspermidine in the cytosol. Spermidine acetyltransferase (EC 2.3.1.57), no gene assigned.

superpathway of phospholipid biosynthesis I (bacteria)
- Glycerol-3-phosphate + strcoa -> CoA + 1-octadecanoyl-sn-glycerol 3-phosphate in the cytosol. stearoyl-glycerol-3-phosphate O-acyltransferase (EC 2.3.1.15), no gene assigned.

Flavone and flavonol biosynthesis
- H2O + Luteolin 7-O-[beta-D-glucuronosyl-(1->2)-beta-D-glucuronide]-4'-O-beta-D- glucuronide -> Glucuronate + Luteolin 7-O-beta-D-diglucuronide in the cytosol. beta-D-glucuronoside glucuronosohydrolase (EC 3.2.1.31), no gene assigned.

1,5-anhydrofructose degradation
- NADPH + H+ + 1,5-Anhydro-D-fructose -> NADP + 1,5-Anhydro-D-mannitol in the cytosol. 1,5-anhydro-D-mannitol:NADP+ oxidoreductase (EC 1.1.1.292), no gene assigned.

Lipoic acid metabolism
- 2 S-Adenosyl-L-methionine + 2 S + Protein N6-(octanoyl)lysine -> 2 L-Methionine + 2 5'-Deoxyadenosine + Protein N6-(lipoyl)lysine in the cytosol. protein N6-(octanoyl)lysine:sulfur sulfurtransferase (EC 2.8.1.8), no gene assigned.

sulfide oxidation III (persulfide dioxygenase)
- H2O + O2 + S-Sulfanylglutathione -> GSH + Sulfite in the cytosol. S-sulfanylglutathione:oxygen oxidoreductase (EC 1.13.11.18), no gene assigned.

ketogluconate metabolism
- NADP + L-Sorbosonate <-> NADPH + H+ + 2,5-diketo-D-gluconate in the cytosol. 2-dehydro-L-idonate:NADP+ 5-oxidoreductase (EC 1.1.1.274), no gene assigned.

ATP biosynthesis
- ADP [cytosol] + Phosphate [cytosol] + 4 H+ [extracellularC] -> H2O [cytosol] + ATP [cytosol] + 3 H+ [cytosol]. ATP synthase (four protons for one ATP) (periplasm) (EC 3.6.3.14, 7.1.2.2), no gene assigned.

L-leucine degradation I
- ADP + Phosphate + Isovaleryl-CoA -> ATP + CoA + Isovaleric acid in the cytosol. 4-Methyl-2-oxopentanoate:NAD+ oxidoreductase (EC 1.2.1.25), no gene assigned.